NT5045 (franciscozorrilla/melanie_screen_GEMs): Folate Metabolism
Organism: an organism or community that the file does not name
12 reactions and 5 genes.
The model file names no subsystems; reactions are grouped by the subsystem or pathway that their identifiers have in BiGG, VMH, KEGG or MetaCyc, so a group may be only a fragment of its pathway.

reaction | equation | compartment | EC | gene rule | PMID
Dihydrofolate reductase | 7,8-Dihydrofolate + NADP+ <=> NADPH + Folate | cytosol | - | - | -
Formate-tetrahydrofolate ligase | ATP + Formate + 5,6,7,8-Tetrahydrofolate => 10-Formyltetrahydrofolate + ADP + Phosphate | cytosol | 6.3.4.3 | NZ_NNSR01000026_1_74 | -
Methenyltetrahydrofolate cyclohydrolase | H2O + 5,10-Methenyltetrahydrofolate <=> 10-Formyltetrahydrofolate + H+ | cytosol | 3.5.4.9 | NZ_NNSR01000026_1_74 or NZ_NNSR01000063_1_114 | -
Glycolaldehyde dehydrogenase | Glycolaldehyde + H2O + NAD+ => Glycolate + 2 H+ + NADH | cytosol | 1.2.1.21 | - | -
Glycine Cleavage System | Glycine + NAD+ + 5,6,7,8-Tetrahydrofolate => CO2 + 5,10-Methylenetetrahydrofolate + NADH + Ammonium | cytosol | 2.1.2.10 | - | -
Methylenetetrahydrofolate dehydrogenase (NADP) | 5,10-Methylenetetrahydrofolate + NADP+ <=> 5,10-Methenyltetrahydrofolate + NADPH | cytosol | 1.5.1.5 | NZ_NNSR01000063_1_114 | -
Tetrahydrofolate aminomethyltransferase | H2O + 5,10-Methenyltetrahydrofolate => 5-Formyltetrahydrofolate + H+ | cytosol | 2.1.2.10 | NZ_NNSR01000073_1_74 | -
5 formethyltetrahydrofolate cyclo ligase | 5-Formyltetrahydrofolate + ATP => ADP + 5,10-Methenyltetrahydrofolate + Phosphate | cytosol | 6.3.3.2 | NZ_NNSR01000040_1_10 | -
Methylenetetrahydrofolate dehydrogenase  NAD | 5,10-Methylenetetrahydrofolate + NAD+ => 5,10-Methenyltetrahydrofolate + NADH | cytosol | 1.5.1.15 | NZ_NNSR01000063_1_114 | -
5,10-methylenetetrahydrofolate reductase (NADH) | 2 H+ + 5,10-Methylenetetrahydrofolate + NADH => 5-Methyltetrahydrofolate + NAD+ | cytosol | 1.5.1.20 | NZ_NNSR01000073_1_25 | -
5,10-methylenetetrahydrofolate reductase (NADH) | H+ + 5,10-Methylenetetrahydrofolate + NADH => 5-Methyltetrahydrofolate + NAD+ | cytosol | 1.5.1.20 | NZ_NNSR01000073_1_25 | -
5 10 methylenetetrahydrofolatereductase  NADPH | 2 H+ + 5,10-Methylenetetrahydrofolate + NADPH => 5-Methyltetrahydrofolate + NADP+ | cytosol | 1.5.1.20 | NZ_NNSR01000073_1_25 | -